# Pyrimidine metabolism - Pseudomonas sp. ML2-2023-3
KEGG pathway psml00240
Organism: Pseudomonas sp. ML2-2023-3 (Prokaryotes > Bacteria > other Gammaproteobacteria > Pseudomonas)
Derived from the reference map by orthology, which does not show that the pathway is active here.
Only part of this genome's gene assignments is listed here.
Class: Metabolism > Nucleotide metabolism

Pyrimidine degradation, uracil => beta-alanine, thymine => 3-aminoisobutanoate (module M00046, complete in this genome)
(1) Uracil <=> 5,6-Dihydrouracil. 5,6-Dihydrouracil + NAD+ <=> Uracil + NADH + H+ (R00977, EC 1.3.1.1). Catalysed by dihydropyrimidine dehydrogenase (NAD+) subunit PreA: preA (V6P94_12850).
(2) 5,6-Dihydrouracil <=> 3-Ureidopropionate. 5,6-Dihydrouracil + H2O <=> 3-Ureidopropionate (R02269, EC 3.5.2.2). Catalysed by dihydropyrimidinase: hydA (V6P94_12860).
(3) 3-Ureidopropionate => beta-Alanine. Reaction R00905.
(4) New starting compound: Thymine <=> (R)-5,6-Dihydrothymine. (R)-5,6-Dihydrothymine + NAD+ <=> Thymine + NADH + H+ (R11026, EC 1.3.1.1). Catalysed by dihydropyrimidine dehydrogenase (NAD+) subunit PreA: preA.
(5) (R)-5,6-Dihydrothymine <=> (R)-3-Ureidoisobutyrate. (R)-5,6-Dihydrothymine + H2O <=> (R)-3-Ureidoisobutyrate (R03055, EC 3.5.2.2). Catalysed by dihydropyrimidinase: hydA.
(6) (R)-3-Ureidoisobutyrate => (R)-3-Amino-2-methylpropanoate. Reaction R04666.

Pyrimidine deoxyribonucleotide biosynthesis, UDP => dTTP (module M00938, complete in this genome)
(1) UDP => dUDP. Reaction R02018.
(2) dUDP <=> dUTP. ATP + dUDP <=> ADP + dUTP (R02331, EC 2.7.4.6). Catalysed by nucleoside-diphosphate kinase: ndk (V6P94_07905).
(3) dUTP => dUMP. dUTP + H2O <=> dUMP + Diphosphate (R02100, EC 3.6.1.23). Catalysed by dUTP diphosphatase: dut (V6P94_03800).
(4) dUMP => dTMP. Reaction R02101 or R06613.
(5) dTMP => dTDP. ATP + dTMP <=> ADP + dTDP (R02094, EC 2.7.4.9). Catalysed by dTMP kinase: tmk (V6P94_09675), tmk (V6P94_09935).
(6) dTDP <=> dTTP. ATP + dTDP <=> ADP + dTTP (R02093, EC 2.7.4.6). Catalysed by nucleoside-diphosphate kinase: ndk.

Pyrimidine ribonucleotide biosynthesis, UMP => UDP/UTP,CDP/CTP (module M00052, partly present)
(1) UMP <=> UDP. ATP + UMP <=> ADP + UDP (R00158, EC 2.7.4.22). Catalysed by uridylate kinase: pyrH (V6P94_22200).
(2) UDP <=> UTP. ATP + UDP <=> ADP + UTP (R00156, EC 2.7.4.6). Catalysed by nucleoside-diphosphate kinase: ndk.
(3) UTP => CTP. Reaction R00571 or R00573.
(4) CTP <=> CDP. ATP + CDP <=> ADP + CTP (R00570, EC 2.7.4.6). Catalysed by nucleoside-diphosphate kinase: ndk.

Further reactions
  L-Glutamine => Carbamoyl phosphate. 2 ATP + L-Glutamine + HCO3- + H2O <=> 2 ADP + Orthophosphate + L-Glutamate + Carbamoyl phosphate (R00575, EC 6.3.5.5). Catalysed by carbamoyl-phosphate synthase large subunit: carB (V6P94_23925); carbamoyl-phosphate synthase small subunit: carA (V6P94_23930).
  N-Carbamoyl-L-aspartate <=> (S)-Dihydroorotate. (S)-Dihydroorotate + H2O <=> N-Carbamoyl-L-aspartate (R01993, EC 3.5.2.3). Catalysed by dihydroorotase: V6P94_04495.
  Orotate + 5-Phospho-alpha-D-ribose 1-diphosphate <=> Orotidine 5'-phosphate. Orotidine 5'-phosphate + Diphosphate <=> Orotate + 5-Phospho-alpha-D-ribose 1-diphosphate (R01870, EC 2.4.2.10). Catalysed by orotate phosphoribosyltransferase: pyrE (V6P94_03815).
  Orotidine 5'-phosphate => UMP. Orotidine 5'-phosphate <=> UMP + CO2 (R00965, EC 4.1.1.23). Catalysed by orotidine-5'-phosphate decarboxylase: pyrF (V6P94_11705).
  3-Oxopropanoate => 3-Hydroxypropanoate. 3-Hydroxypropanoate + NADP+ <=> 3-Oxopropanoate + NADPH + H+ (R09289, EC 1.1.1.-). Catalysed by 3-hydroxy acid dehydrogenase / malonic semialdehyde reductase: V6P94_00605.
  Uracil => UMP. UMP + Diphosphate <=> Uracil + 5-Phospho-alpha-D-ribose 1-diphosphate (R00966, EC 2.4.2.9). Catalysed by uracil phosphoribosyltransferase: upp (V6P94_23295); pyrimidine operon attenuation protein / uracil phosphoribosyltransferase: pyrR (V6P94_04505).
  UMP => Uridine. UMP + H2O <=> Uridine + Orthophosphate (R00963, EC 3.1.3.5). Catalysed by 5'/3'-nucleotidase: surE (V6P94_16005), surE (V6P94_22070).
  UMP => Uracil. UMP + H2O <=> Uracil + D-Ribose 5-phosphate (R12955, EC 3.2.2.10). Catalysed by pyrimidine/purine-5'-nucleotide nucleosidase: ppnN (V6P94_12820).
  dUMP => dUDP. ATP + dUMP <=> ADP + dUDP (R02098, EC 2.7.4.9). Catalysed by dTMP kinase: tmk.
  dUMP => Deoxyuridine. dUMP + H2O <=> Deoxyuridine + Orthophosphate (R02102, EC 3.1.3.5). Catalysed by 5'/3'-nucleotidase: surE.
  dTMP => Thymidine. dTMP + H2O <=> Thymidine + Orthophosphate (R01569, EC 3.1.3.5). Catalysed by 5'/3'-nucleotidase: surE.
  dTMP => Thymine. dTMP + H2O <=> Thymine + 2-Deoxy-D-ribose 1-phosphate (R12956, EC 3.2.2.10). Catalysed by pyrimidine/purine-5'-nucleotide nucleosidase: ppnN.
  dTTP => dTMP. dTTP + H2O <=> dTMP + Diphosphate (R11323, EC 3.6.1.9). Catalysed by nucleoside triphosphate diphosphatase: mazG (V6P94_09135).
  UTP => UMP. UTP + H2O <=> UMP + Diphosphate (R00662, EC 3.6.1.9). Catalysed by nucleoside triphosphate diphosphatase: mazG.
  CTP => CMP. CTP + H2O <=> CMP + Diphosphate (R00515, EC 3.6.1.9). Catalysed by nucleoside triphosphate diphosphatase: mazG.
  CMP => Cytosine. CMP + H2O <=> Cytosine + D-Ribose 5-phosphate (R00510, EC 3.2.2.10). Catalysed by pyrimidine/purine-5'-nucleotide nucleosidase: ppnN.
  Cytosine => Uracil. Cytosine + H2O <=> Uracil + Ammonia (R00974, EC 3.5.4.1). Catalysed by cytosine/creatinine deaminase: codA (V6P94_21190).
  CMP => Cytidine. CMP + H2O <=> Cytidine + Orthophosphate (R00511, EC 3.1.3.5). Catalysed by 5'/3'-nucleotidase: surE.
  CMP <=> CDP. ATP + CMP <=> ADP + CDP (R00512, EC 2.7.4.25). Catalysed by CMP/dCMP kinase: cmk (V6P94_11565).
  dCDP <=> dCTP. ATP + dCDP <=> ADP + dCTP (R02326, EC 2.7.4.6). Catalysed by nucleoside-diphosphate kinase: ndk.
  dCMP => Deoxycytidine. dCMP + H2O <=> Deoxycytidine + Orthophosphate (R01664, EC 3.1.3.5). Catalysed by 5'/3'-nucleotidase: surE.
  dCMP <=> dCDP. ATP + dCMP <=> ADP + dCDP (R01665, EC 2.7.4.25). Catalysed by CMP/dCMP kinase: cmk.
  2'-Deoxy-5-hydroxymethylcytidine-5'-diphosphate => 2'-Deoxy-5-hydroxymethylcytidine-5'-triphosphate. 2'-Deoxy-5-hydroxymethylcytidine-5'-diphosphate + ATP <=> 2'-Deoxy-5-hydroxymethylcytidine-5'-triphosphate + ADP (R00139, EC 2.7.4.6). Catalysed by nucleoside-diphosphate kinase: ndk.
  dCTP => dUTP. dCTP + H2O <=> dUTP + Ammonia (R02325, EC 3.5.4.13). Catalysed by dCTP deaminase: dcd (V6P94_08370).
  5-Methylcytosine => Thymine. 5-Methylcytosine + H2O <=> Thymine + Ammonia (R01411, EC 3.5.4.1). Catalysed by cytosine/creatinine deaminase: codA.
  3'-UMP => Uridine. 3'-UMP + H2O <=> Uridine + Orthophosphate (R01877, EC 3.1.3.6). Catalysed by 5'/3'-nucleotidase: surE.
  3'-CMP => Cytidine. 3'-CMP + H2O <=> Cytidine + Orthophosphate (R02370, EC 3.1.3.6). Catalysed by 5'/3'-nucleotidase: surE.

Modules complete in this genome
  Pyrimidine degradation, uracil => beta-alanine, thymine => 3-aminoisobutanoate (M00046)
  Pyrimidine deoxyribonucleotide biosynthesis, UDP => dTTP (M00938)
